One subsystem of Shewanella_baltica_S32_bc27_testmultiplegenomes (TheMEMOLab/SalmonMicrobialGenomeAtlas_SMGA), a genome-scale metabolic model of Shewanella baltica: 11 reactions and 8 genes.

1. Erythrose 4-phosphate dehydrogenase, EC 1.2.1.72
   D-Erythrose 4-phosphate + H2O + NAD+ ⇌ 4-Phospho-D-erythronate + 2 H+ + NADH  (cytosol)
   Genes: Shewanella_baltica_S32_bc27__testmultiplegenomes.RAST.CDS.3643

2. Erythronate 4-phosphate (4per) dehydrogenase, EC 1.1.1.290
   4-Phospho-D-erythronate + NAD+ ⇌ H+ + NADH + 2-Oxo-3-hydroxy-4-phosphobutanoate  (cytosol)
   Genes: Shewanella_baltica_S32_bc27__testmultiplegenomes.RAST.CDS.2868

3. O-Phospho-4-hydroxy-L-threonine:2-oxoglutarate aminotransferase, EC 2.6.1.52
   L-glutamate + 2-Oxo-3-hydroxy-4-phosphobutanoate ⇌ 2-Oxoglutarate + O-Phospho-4-hydroxy-L-threonine  (cytosol)
   Genes: Shewanella_baltica_S32_bc27__testmultiplegenomes.RAST.CDS.2381

4. 4-Hydroxy-L-threonine synthase, EC 4.2.3, 4.2.3.1
   H2O + O-Phospho-4-hydroxy-L-threonine → 4-Hydroxy-L-threonine + phosphate  (cytosol)
   Genes: Shewanella_baltica_S32_bc27__testmultiplegenomes.RAST.CDS.3299

5. NAD-dependent threonine 4-phosphate dehydrogenase
   NAD+ + O-Phospho-4-hydroxy-L-threonine ⇌ 2-Amino-3-oxo-4-phosphonooxybutyrate + H+ + NADH  (cytosol)
   Genes: Shewanella_baltica_S32_bc27__testmultiplegenomes.RAST.CDS.1044

6. 4-(phosphonooxy)threonine:NAD oxidoreductase
   NAD+ + O-Phospho-4-hydroxy-L-threonine ⇌ 3-Amino-2-oxopropyl phosphate + CO2 + NADH  (cytosol)
   Genes: Shewanella_baltica_S32_bc27__testmultiplegenomes.RAST.CDS.1044

7. pyridoxine 5-phosphate synthase
   3-Amino-2-oxopropyl phosphate + 1-deoxy-D-xylulose 5-phosphate → 2 H2O + H+ + Pyridoxine 5-phosphate + phosphate  (cytosol)
   Genes: Shewanella_baltica_S32_bc27__testmultiplegenomes.RAST.CDS.1244

8. Pyridoxine 5-Phosphate Oxidase
   O2 + Pyridoxine 5-phosphate → Hydrogen peroxide + Pyridoxal 5-phosphate  (cytosol)
   Genes: Shewanella_baltica_S32_bc27__testmultiplegenomes.RAST.CDS.1794

9. Pyridoxal 5-Phosphate Phosphatase, EC 3.1.3.74
   H2O + Pyridoxal 5-phosphate → phosphate + Pyridoxal  (cytosol)
   Genes: Shewanella_baltica_S32_bc27__testmultiplegenomes.RAST.CDS.1758

10. pyridoxine 5-phosphate oxidase (anaerboic
   NAD+ + Pyridoxine 5-phosphate → H+ + NADH + Pyridoxal 5-phosphate  (cytosol)

11. Pyridoxamine 5-Phosphate Oxidase
   H2O + O2 + Pyridoxamine 5-phosphate → Hydrogen peroxide + Ammonium + Pyridoxal 5-phosphate  (cytosol)
   Genes: Shewanella_baltica_S32_bc27__testmultiplegenomes.RAST.CDS.1794

Subsystem: Vitamin B6 metabolism